Path2Models BMID000000140354: Primary bile acid biosynthesis
Organism: Streptomyces cattleya (strain ATCC 35852 / DSM 46488 / JCM 4925 / NBRC 14057 / NRRL 8057)
2 reactions and 2 genes.
The model assigns no subsystems; reactions are grouped by the KEGG pathway of their KEGG reaction, so a group may be only a fragment of its pathway. Arrows are two-way because the pipeline did not curate directions.

- (25R)-3alpha,7alpha-dihydroxy-5beta-cholestan-26-oyl-CoA(4-) ⇌ (25S)-3α,7α-dihydroxy-5β-cholestanoyl-CoA in the intracellular. 3alpha,7alpha-dihydroxy-5beta-cholestanoyl-CoA 25-epimerase (EC 5.1.99.4), encoded by SCAT_5100 or MetaCyc_GJCM_5140_MONOMER.
- (25R)-3alpha,7alpha,12alpha-trihydroxy-5beta-cholestan-26-oyl-CoA(4-) ⇌ (25S)-3α,7α,12α-trihydroxy-5β-cholestanoyl-CoA in the intracellular. 3alpha,7alpha,12alpha-trihydroxy-5beta-cholestan-26-oyl-CoA 25-epimerase (EC 5.1.99.4), encoded by SCAT_5100 or MetaCyc_GJCM_5140_MONOMER.